OptFlux repository model STM_v1.0: Murein Biosynthesis
Organism: Salmonella enterica subsp. enterica serovar Typhimurium str. LT2
15 reactions and 9 genes.

- 2 Undecaprenyl-diphospho-N-acetylmuramoyl-N-acetylglucosamine-L-ala-D-glu-meso-2-6-diaminopimeloyl-D-ala-D-ala [cytosol] -> two-linked-disacharide-pentapeptide-murein-units-uncrosslinked-middle-of-chain [periplasm] + 2 H [cytosol] + 2 Undecaprenyl-diphosphate [cytosol]. murein polymerizing transglycosylase, encoded by pbpC or mrcB or mrcA.
- two-linked-disacharide-pentapeptide-murein-units-uncrosslinked-middle-of-chain -> D-Alanine + two-disacharide-linked-murein-units-pentapeptide-crosslinked-tetrapeptide-A2pm-D-ala--middle-of-chain in the periplasm. murein crosslinking transpeptidase 1A A2pm D ala  periplasm, encoded by ftsI or mrdA or mrcB or mrcA.
- H2O + two-disacharide-linked-murein-units-pentapeptide-crosslinked-tetrapeptide-A2pm-D-ala--middle-of-chain -> D-Alanine + two-disacharide-linked-murein-units-tetrapeptide-corsslinked-tetrapeptide-A2pm-D-ala--middle-of-chain in the periplasm. murein D D carboxypeptidase murein5px4p  periplasm (EC 3.4.16.4), encoded by dacA or dacB or dacC or dacD.
- H2O + two-disacharide-linked-murein-units-pentapeptide-crosslinked-tetrapeptide-A2pm-D-ala--middle-of-chain -> D-Alanyl-D-alanine + two-disacharide-linked-murein-units-tripeptide-crosslinked-tetrapeptide-A2pm-D-ala--middle-of-chain in the periplasm. murein L D carboxypeptidase murein5px4p  periplasm (EC 3.4.17.13), no gene assigned.
- two-linked-disacharide-pentapeptide-murein-units-uncrosslinked-middle-of-chain -> D-Alanyl-D-alanine + two-disacharide-linked-murein-units-pentapeptide-corsslinked-tripeptide-A2pm-A2pm--middle-of-chain in the periplasm. murein crosslinking transpeptidase 1B A2pm A2pm  periplasm, encoded by mrcB or mrcA.
- H2O + two-disacharide-linked-murein-units-pentapeptide-corsslinked-tripeptide-A2pm-A2pm--middle-of-chain -> D-Alanyl-D-alanine + two-disacharide-linked-murein-units-tripeptide-crosslinked-tripeptide-A2pm-A2pm--middle-of-chain in the periplasm. murein L D carboxypeptidase murein5px3p  periplasm (EC 3.4.17.13), no gene assigned.
- H2O + two-linked-disacharide-pentapeptide-murein-units-uncrosslinked-middle-of-chain -> D-Alanine + two-linked-disacharide-pentapeptide-and-tetrapeptide-murein-units-uncrosslinked-middle-of-chain in the periplasm. murein D D carboxypeptidase murein5p5p  periplasm (EC 3.4.16.4), encoded by dacA or dacB or dacC or dacD.
- H2O + two-linked-disacharide-pentapeptide-and-tetrapeptide-murein-units-uncrosslinked-middle-of-chain -> D-Alanine + two-linked-disacharide-tetrapeptide-murein-units-uncrosslinked-middle-of-chain in the periplasm. murein D D carboxypeptidase murein5p4p  periplasm (EC 3.4.16.4), encoded by dacA or dacB or dacC or dacD.
- H2O + two-linked-disacharide-tetrapeptide-murein-units-uncrosslinked-middle-of-chain -> D-Alanine + two-linked-disacharide-tetrapeptide-and-tripeptide-murein-units-uncrosslinked-middle-of-chain in the periplasm. murein L D carboxypeptidase murein4p4p  periplasm (EC 3.4.17.13), no gene assigned.
- H2O + two-linked-disacharide-tetrapeptide-and-tripeptide-murein-units-uncrosslinked-middle-of-chain -> D-Alanine + two-linked-disacharide-tripeptide-murein-units-uncrosslinked-middle-of-chain in the periplasm. murein L D carboxypeptidase murein4p3p  periplasm (EC 3.4.17.13), no gene assigned.
- H2O + two-linked-disacharide-pentapeptide-murein-units-uncrosslinked-middle-of-chain -> D-Alanyl-D-alanine + two-linked-disacharide-pentapeptide-and-tripeptide-murein-units-uncrosslinked-middle-of-chain in the periplasm. murein L D carboxypeptidase murein5p5p  periplasm (EC 3.4.17.13), no gene assigned.
- H2O + two-linked-disacharide-pentapeptide-and-tripeptide-murein-units-uncrosslinked-middle-of-chain -> D-Alanine + two-linked-disacharide-tetrapeptide-and-tripeptide-murein-units-uncrosslinked-middle-of-chain in the periplasm. murein D D carboxypeptidase murein5p3p  periplasm (EC 3.4.16.4), encoded by dacA or dacB or dacC or dacD.
- two-linked-disacharide-pentapeptide-murein-units-uncrosslinked-middle-of-chain [periplasm] + Undecaprenyl-diphospho-N-acetylmuramoyl-N-acetylglucosamine-L-ala-D-glu-meso-2-6-diaminopimeloyl-D-ala-D-ala [cytosol] -> H [cytosol] + Undecaprenyl-diphosphate [cytosol] + three-linked-disacharide-pentapeptide-murein-units-uncrosslinked-middle-of-chain [periplasm]. murein polymerizing transglycosylase 2 three linked units, encoded by mrcB or pbpC or mrcA.
- three-linked-disacharide-pentapeptide-murein-units-uncrosslinked-middle-of-chain -> three-disacharide-linked-murein-units-pentapeptide-crosslinked-tetrapeptide-A2pm-D-ala-tetrapeptide-corsslinked-tetrapeptide-A2pm-D-ala--middle-of-chain + 2 D-Alanine in the periplasm. murein crosslinking transpeptidase 1A A2pm D ala  periplasm, encoded by ftsI or mrdA or mrcA or mrcB.
- H2O + three-disacharide-linked-murein-units-pentapeptide-crosslinked-tetrapeptide-A2pm-D-ala-tetrapeptide-corsslinked-tetrapeptide-A2pm-D-ala--middle-of-chain -> D-Alanine + three-disacharide-linked-murein-units-tetrapeptide-crosslinked-tetrapeptide-A2pm-D-ala--tetrapeptide-corsslinked-tetrapeptide-A2pm-D-ala--middle-of-chain in the periplasm. murein D D carboxypeptidase murein5px4px4p  periplasm (EC 3.4.16.4), encoded by dacA or dacB or dacC or dacD.